Folate metabolism in Klebsiella pneumoniae subsp pneumoniae KPNIH6
Subsystem of AGORA2 Klebsiella pneumoniae subsp pneumoniae KPNIH6, a genome-scale metabolic model of Klebsiella pneumoniae subsp pneumoniae KPNIH6, version 2.01. It holds 29 reactions and 42 genes.
Reactions are grouped by the subsystem they have in other AGORA2 strains.

1. 4-amino-4-deoxychorismate synthase, EC 2.6.1.85
   chorismate + L-glutamine -> 4-amino-4-deoxychorismate + L-glutamate  (cytoplasm)
   Genes: 1087445.3.1817_21.peg or 1087445.3.4115_22.peg

2. 4-aminobenzoate synthase, EC 4.1.3.38
   4-amino-4-deoxychorismate -> 4-Aminobenzoate + H+ + Pyruvate  (cytoplasm)
   Genes: 1087445.3.83.peg

3. dihydropteroate synthase, EC 2.5.1.15
   2-Amino-4-hydroxy-6-hydroxymethyl-7,8-dihydropteridine + 4-Aminobenzoate -> Dihydropteroate + H2O  (cytoplasm)
   Genes: WP_002918371.1 or KPNIH6_RS25055 or WP_002898157.1

4. dihydrofolate synthase, EC 6.3.2.12
   ATP + Dihydropteroate + L-glutamate -> ADP + 7,8-Dihydrofolate + H+ + phosphate  (cytoplasm)
   Genes: 1087445.3.751_11_19.peg

5. dihydrofolate reductase, EC 1.5.1.3
   7,8-Dihydrofolate + NADP+ <-> Folate + NADPH  (cytoplasm)
   Genes: KPNIH6_RS20580 or KPNIH6_RS00265 or WP_002888320.1 or KPNIH6_RS21625 or WP_002894255.1

6. Dihydrofolate Reductase, EC 1.5.1.3
   7,8-Dihydrofolate + H+ + NADPH <-> NADP+ + 5,6,7,8-Tetrahydrofolate  (cytoplasm)
   Genes: 1087445.3.1233_12.peg

7. 5-Formyltetrahydrofolate:L-glutamate N-formiminotransferase
   5-formyltetrahydrofolate(2-) + L-glutamate <-> H+ + N-Formyl-L-glutamate + 5,6,7,8-Tetrahydrofolate  (cytoplasm)
   Genes: KPNIH6_RS03250 or WP_002919147.1

8. TetrahydrofolateL-glutamate gamma-ligase (ADP-forming), EC 6.3.2.17
   ATP + L-glutamate + 5,6,7,8-Tetrahydrofolate -> ADP + H+ + phosphate + Tetrahydrofolyl-[Glu](2)  (cytoplasm)
   Genes: 1087445.3.751_11_19.peg

9. Glutamate formiminotransferase (EC 2.1.2.5) @ Glutamate formyltransferase
   5-Formiminotetrahydrofolate + L-glutamate <-> N-Formimidoyl-L-glutamate + H+ + 5,6,7,8-Tetrahydrofolate  (cytoplasm)
   Genes: WP_002919147.1 or KPNIH6_RS03250

10. Glycine Cleavage System, EC 2.1.2.10
   Glycine + NAD+ + 5,6,7,8-Tetrahydrofolate -> CO2 + 5,10-Methylenetetrahydrofolate + NADH + Ammonium  (cytoplasm)
   Genes: WP_002909092.1 or WP_004151782.1 or WP_004152007.1 or KPNIH6_RS23390

11. methylenetetrahydrofolate reductase NADPH2, EC 1.5.1.20
   5-Methyltetrahydrofolate + NADP+ <-> 2 H+ + 5,10-Methylenetetrahydrofolate + NADPH  (cytoplasm)
   Genes: WP_002882952.1 or KPNIH6_RS10245

12. Methylenetetrahydrofolate Dehydrogenase (NADP), EC 1.5.1.5
   5,10-Methylenetetrahydrofolate + NADP+ <-> 5,10-Methenyltetrahydrofolate + NADPH  (cytoplasm)
   Genes: KPNIH6_RS23040 and KPNIH6_RS23040

13. aminomethyltransferase
   5-formyltetrahydrofolate(2-) + H+ <-> H2O + 5,10-Methenyltetrahydrofolate  (cytoplasm)
   Genes: KPNIH6_RS23390 or WP_004152007.1

14. Methenyltetrahydrofolate Cyclohydrolase, EC 3.5.4.9
   H2O + 5,10-Methenyltetrahydrofolate <-> 10-Formyltetrahydrofolate + H+  (cytoplasm)
   Genes: KPNIH6_RS23040 and KPNIH6_RS23040

15. Folylpolyglutamate Synthetase (10Fthf), EC 6.3.2.17
   10-Formyltetrahydrofolate + ATP + 4 L-glutamate -> 10-formyltetrahydrofolate-[Glu](5) + ADP + 3 H2O + H+ + phosphate  (cytoplasm)
   Genes: KPNIH6_RS24000 and KPNIH6_RS24000

16. formyltetrahydrofolate deformylase, EC 3.5.1.10
   10-Formyltetrahydrofolate + H2O -> Formate + H+ + 5,6,7,8-Tetrahydrofolate  (cytoplasm)
   Genes: WP_004151854.1 or KPNIH6_RS10845

17. rxn03005
   N2-Formyl-N1-(5-phospho-D-ribosyl)glycinamide + 2 H+ + 5,6,7,8-Tetrahydrofolate <-> N1-(5-Phospho-D-ribosyl)glycinamide + H2O + 5,10-Methenyltetrahydrofolate  (cytoplasm)
   Genes: KPNIH6_RS23390 or WP_004152007.1

18. dihydropteroate synthase, EC 2.5.1.15
   2-Amino-4-hydroxy-6-hydroxymethyl-7,8-dihydropteridine diphosphate + 4-Aminobenzoate -> Dihydropteroate + Diphosphate  (cytoplasm)
   Genes: 1087445.3.536.peg

19. alkaline phosphatase (Dihydroneopterin), EC 3.1.3.1
   7,8-dihydroneopterin 3-triphosphate(4-) + 3 H2O -> Dihydroneopterin + 2 H+ + 3 phosphate  (cytoplasm)
   Genes: KPNIH6_RS22250 or WP_004232385.1 or WP_002904861.1 or WP_002902516.1 or WP_002904854.1

20. dihydroneopterin aldolase, EC 4.1.2.25
   Dihydroneopterin -> 2-Amino-4-hydroxy-6-hydroxymethyl-7,8-dihydropteridine + glycolaldehyde  (cytoplasm)
   Genes: 1087445.3.402_7.peg

21. 2-amino-4-hydroxy-6-hydroxymethyldihydropteridine diphosphokinase, EC 2.7.6.3
   2-Amino-4-hydroxy-6-hydroxymethyl-7,8-dihydropteridine + ATP -> 2-Amino-4-hydroxy-6-hydroxymethyl-7,8-dihydropteridine diphosphate + AMP + H+  (cytoplasm)
   Genes: 1087445.3.3910.peg

22. Meso-diaminopimelate D-dehydrogenase, EC 1.4.1.16
   meso-2,6-Diaminoheptanedioate + H2O + NADP+ <-> H+ + L-2-Amino-6-oxopimelate + NADPH + Ammonium  (cytoplasm)
   Genes: 1087445.3.1741.peg

23. Dihydroneopterin triphosphate pyrophosphatase, EC 3.6.1.-
   7,8-dihydroneopterin 3-triphosphate(4-) + H2O -> Dihydroneopterin monophosphate + H+ + Diphosphate  (cytoplasm)

24. Dihydroneopterin monophosphate dephosphorylase, EC 3.6.1.-
   Dihydroneopterin monophosphate + H2O -> Dihydroneopterin + phosphate  (cytoplasm)

25. 5-Formethyltetrahydrofolate Cyclo-Ligase, EC 6.3.3.2
   5-formyltetrahydrofolate(2-) + ATP -> ADP + 5,10-Methenyltetrahydrofolate + phosphate  (cytoplasm)
   Genes: KPNIH6_RS19645 or WP_002916490.1 or WP_002905758.1 or WP_002905503.1 or KPNIH6_RS09450

26. GTP 7, 8-8, 9-Dihydrolase, EC 3.5.4.16
   GTP + H2O -> Formamidopyrimidine nucleoside triphosphate  (cytoplasm)
   Genes: KPNIH6_RS10880 or WP_002912741.1 or KPNIH6_RS11055

27. Formamidopyrimidine Nucleoside Triphosphate 7, 8-8, 9-Dihydrolase, EC 3.5.4.16
   Formamidopyrimidine nucleoside triphosphate + H2O -> 2,5-Diaminopyrimidine nucleoside triphosphate + Formate + H+  (cytoplasm)
   Genes: KPNIH6_RS10880 or WP_002912741.1 or KPNIH6_RS11055

28. GTP 7, 8-8, 9-Dihydrolase, EC 3.5.4.16
   2,5-Diaminopyrimidine nucleoside triphosphate -> 2,5-Diamino-6-(5-triphosphoryl-3,4-trihydroxy-2-oxopentyl)- amino-4-oxopyrimidine  (cytoplasm)
   Genes: KPNIH6_RS10880 or KPNIH6_RS11055 or WP_002912741.1

29. 2-Amino-4-Hydroxy-6- (Erythro-1, 2, 3-Trihydroxypropyl) Dihydropteridine Triphosphate 7, 8-8, 9-Dihydrolase, EC 3.5.4.16
   7,8-dihydroneopterin 3-triphosphate(4-) + H2O -> 2,5-Diamino-6-(5-triphosphoryl-3,4-trihydroxy-2-oxopentyl)- amino-4-oxopyrimidine  (cytoplasm)
   Genes: KPNIH6_RS10880 or KPNIH6_RS11055 or WP_002912741.1

Genes: KPNIH6_RS03250, WP_002919147.1, 1087445.3.83.peg, 1087445.3.1817_21.peg, 1087445.3.4115_22.peg, KPNIH6_RS22250, WP_004232385.1, WP_002904861.1, WP_002902516.1, WP_002904854.1, 1087445.3.1741.peg, KPNIH6_RS20580, KPNIH6_RS00265, WP_002888320.1, KPNIH6_RS21625, WP_002894255.1, 1087445.3.1233_12.peg, 1087445.3.751_11_19.peg, 1087445.3.402_7.peg, WP_002918371.1, KPNIH6_RS25055, WP_002898157.1, 1087445.3.536.peg, KPNIH6_RS23390, WP_004152007.1, KPNIH6_RS24000, KPNIH6_RS19645, WP_002916490.1, WP_002905758.1, WP_002905503.1, KPNIH6_RS09450, WP_004151854.1, KPNIH6_RS10845, WP_002909092.1, WP_004151782.1, 1087445.3.3910.peg, WP_002882952.1, KPNIH6_RS10245, KPNIH6_RS23040, KPNIH6_RS10880, WP_002912741.1, KPNIH6_RS11055